AGORA2 Klebsiella pneumoniae ATCC BAA 1705: Xenobiotics metabolism
Organism: Klebsiella pneumoniae ATCC BAA 1705
68 reactions and 59 genes.
Reactions are grouped by the subsystem they have in other AGORA2 strains.

- 2 Atrazine + O2 ⇌ 2 Acetone + 2 Deisopropylatrazine in the cytoplasm. Atrazine: acetone transferase, encoded by WP_004151219.1.
- 2 Deethylatrazine + O2 ⇌ 2 Acetone + 2 Deisopropyldeethylatrazine in the cytoplasm. Deethylatrazine monooxygenase, encoded by WP_004151219.1.
- 2 Deisopropylatrazine + O2 ⇌ 2 Acetaldehyde + 2 Deisopropyldeethylatrazine in the cytoplasm. Deisopropylatrazine monooxygenase, encoded by WP_004151219.1.
- 2 Atrazine + O2 ⇌ 2 Acetaldehyde + 2 Deethylatrazine in the cytoplasm. Atrazine: Deethylatrazine methyltransferase, encoded by WP_004151219.1.
- Fluoroacetaldehyde + L-threonine ⇌ 4-Fluoro-L-threonine + Acetaldehyde in the cytoplasm. fluoroacetaldehyde:L-threonine aldehydetransferase, encoded by WP_004149616.1.
- Aldophosphamide + H+ + NADH ⇌ Alcophosphamide + NAD+ in the cytoplasm. alcophosphamide:NAD+ oxidoreductase, encoded by WP_002901258.1 or KPBAA1705_RS20490 or WP_004173216.1 or WP_002901714.1 or WP_002886990.1 or KPBAA1705_RS19785 or KPBAA1705_RS01955 or KPBAA1705_RS03325 or WP_004217197.1 or WP_002904422.1 or KPBAA1705_RS02310 or KPBAA1705_RS06830 or KPBAA1705_RS11485 or WP_004151427.1.
- H2O + NAD+ + o-Formylbenzoic acid ⇌ 2 H+ + NADH + Phthalate in the cytoplasm. 2-carboxybenzaldehyde dehydrogenase, encoded by KPBAA1705_RS09305 or KPBAA1705_RS11140 or WP_002920570.1 or WP_002913227.1 or WP_002905425.1.
- 2-Hydroxy-6-oxo-6-(2-carboxyphenyl)-hexa-2,4-dienoate + H2O ⇌ H+ + 2-Oxopent-4-enoate + Phthalate in the cytoplasm. 2-Hydroxy-6-oxo-6-(2-carboxyphenyl)-hexa-2,4-dienoate hydrolase, encoded by KPBAA1705_RS25075.
- 2-Hydroxy-6-oxo-(2-aminophenyl)-hexa-2,4-dienoate + H2O ⇌ anthranilate + H+ + 2-Oxopent-4-enoate in the cytoplasm. 2-Hydroxy-6-oxo-(2-aminophenyl)-hexa-2,4-dienoate benzoylhydrolase, encoded by KPBAA1705_RS25075.
- 2-Hydroxy-6-oxo-octa-2,4-dienoate + H2O ⇌ H+ + 2-Oxopent-4-enoate + Propionate in the cytoplasm. 2-Hydroxy-6-oxo-octa-2,4-dienoate acylhydrolase, encoded by KPBAA1705_RS25075.
- Cyclohexylamine + H2O + O2 → Cyclohexanone + Hydrogen peroxide + Ammonium in the cytoplasm. Cyclohexylamine:oxygen oxidoreductase (deaminating), encoded by WP_004152217.1 or KPBAA1705_RS26600 or WP_002914076.1.
- (1-Hydroxycyclohexan-1-yl)acetyl-CoA ⇌ Acetyl-CoA + Cyclohexanone + H+ in the cytoplasm. (1-Hydroxycyclohexan-1-yl)acetyl-CoA cyclohexanone-lyase, encoded by WP_004151836.1 or KPBAA1705_RS20910.
- Cyclohexane + H+ + NADH + O2 → Cyclohexanol + H2O + NAD+ in the cytoplasm. Cyclohexane Reductase (NADH), encoded by WP_004151219.1.
- H+ + Monochlorobenzene + NADH + O2 → 3-Chloro-cis-1,2-dihydroxycyclohexa-3,5-diene + NAD+ in the cytoplasm. Chlorobenzene Reductase, encoded by KPBAA1705_RS18845.
- cis-3-Chloro-2-propene-1-ol + NAD+ ⇌ cis-3-Chloroallyl aldehyde + H+ + NADH in the cytoplasm. cis-3-Chloro-2-propene-1-ol:NAD+ oxidoreductase, encoded by WP_004173216.1 or KPBAA1705_RS20490 or WP_002901258.1 or KPBAA1705_RS03325 or KPBAA1705_RS19785 or KPBAA1705_RS01955 or WP_002901714.1 or WP_002886990.1 or WP_004217197.1 or WP_002904422.1 or KPBAA1705_RS02310 or KPBAA1705_RS06830 or KPBAA1705_RS11485 or WP_004151427.1.
- Cephalosporin C + H2O ⇌ Acetate + Deacetylcephalosporin C + H+ in the cytoplasm. Cephalosporin-C acetylhdrolase, encoded by WP_002883417.1.
- Carbazole + H+ + NADH + O2 → 2-Aminobiphenyl-2,3-diol + NAD+ in the cytoplasm. 9H-carbazole,NADH:oxygen oxidoreductase (2,3-hydroxylating), encoded by KPBAA1705_RS18845.
- Dibenzo-p-dioxin + NADH + O2 → NAD+ + 2,2,3-Trihydroxydiphenylether in the cytoplasm. Dibenzo-p-dioxin Reductase, encoded by KPBAA1705_RS18845.
- 3,4-Dichloroaniline + Malonyl-CoA ⇌ N-(3,4-Dichlorophenyl)-malonamate + CoA in the cytoplasm. Malonyl-CoA:3,4-dichloroaniline N-malonyltransferase, encoded by WP_002906551.1 or KPBAA1705_RS19940.
- 1,4-Dichlorobenzene + H+ + NADH + O2 → 3,6-Dichloro-cis-1,2-dihydroxycyclohexa-3,5-diene + NAD+ in the cytoplasm. 1,4-Dichlorobenzene Reductase, encoded by KPBAA1705_RS18845.
- Dichloromethane + H2O ⇌ 2 Hydrochloric Acid + formaldehyde in the cytoplasm. Dichloromethane chloride-lyase (chloride-hydrolysing), encoded by KPBAA1705_RS02510 or WP_002883383.1 or KPBAA1705_RS23510.
- formaldehyde + Mycothiol + NAD+ ⇌ H+ + NADH + S-Formylmycothiol in the cytoplasm. formaldehyde:NAD+ oxidoreductase (mycothiol-formylating), encoded by KPBAA1705_RS09305 or WP_002905425.1 or WP_002913227.1 or WP_002920570.1 or KPBAA1705_RS11140.
- 5,6-Dihydro-5-fluorouracil + H2O ⇌ alpha-Fluoro-beta-ureidopropionic acid + H+ in the cytoplasm. 5,6-dihydro-5-fluorouracil amidohydrolase, encoded by KPBAA1705_RS02155 or KPBAA1705_RS14650 or KPBAA1705_RS03830 or KPBAA1705_RS21680.
- Dibenzofuran + H+ + NADH + O2 → NAD+ + 2,2,3-Trihydroxybiphenyl in the cytoplasm. Dibenzofuran Reductase, encoded by KPBAA1705_RS18845.
- 5-Deoxy-5-fluorocytidine + H2O + H+ ⇌ 5-Deoxy-5-fluorouridine + Ammonium in the cytoplasm. 5-deoxy-5-fluorocytidine aminohydrolase, encoded by KPBAA1705_RS17050.
- 2,5-Dioxopiperazine + H2O ⇌ Glycylglycine in the cytoplasm. 2,5-Dioxopiperazine amidohydrolase, encoded by WP_002904788.1.
- Ethylbenzene + H+ + NADH + O2 → cis-1,2-Dihydro-3-ethylcatechol + NAD+ in the cytoplasm. Ethylbenzene Reductase, encoded by KPBAA1705_RS18845.
- Fluorobenzene + H+ + NADH + O2 → 1-Fluorocyclohexadiene-cis,cis-1,2-diol + NAD+ in the cytoplasm. Fluorobenzene Reductase: NADPH, encoded by KPBAA1705_RS18845.
- Fluorobenzene + H+ + NADH + O2 → 4-Fluorocyclohexadiene-cis,cis-1,2-diol + NAD+ in the cytoplasm. Fluorobenzene Reductase: NADH, encoded by KPBAA1705_RS18845.
- 4-Sulfobenzaldehyde + H2O + NAD+ ⇌ 4-Sulfobenzoate + 2 H+ + NADH in the cytoplasm. 4-formylbenzenesulfonate:NAD+ oxidoreductase, encoded by WP_004151217.1.
- 5-Fluorodeoxyuridine + ATP ⇌ 5-Fluorodeoxyuridine monophosphate + ADP in the cytoplasm. ATP:5-fluorodeoxyuridine 5-phosphotransferase, encoded by WP_002915158.1.
- Diphenylenemethane + H+ + NADH + O2 → Diphenylene carbinol + H2O + NAD+ in the cytoplasm. fluorene,NADH:oxygen oxidoreductase, encoded by KPBAA1705_RS18845.
- 5-Fluorouridine + ATP ⇌ 5-Fluorouridine monophosphate + ADP in the cytoplasm. ATP:5-fluorouridine 5-phosphotransferase, encoded by WP_004151082.1 or KPBAA1705_RS25200.
- 5-Fluorouracil + H+ + 5-Phospho-alpha-D-ribose 1-diphosphate ⇌ 5-Fluorouridine monophosphate + Diphosphate in the cytoplasm. 5-fluorouridine monophosphate:diphosphate phospho-alpha-D-ribosyl-transferase, encoded by KPBAA1705_RS22080 or WP_002913213.1.
- ATP + Guanidinoethyl methyl phosphate ⇌ ADP + H+ + N-Phosphoguanidinoethyl methyl phosphate in the cytoplasm. ATP:guanidinoethyyl-methyl-phosphate phosphotransferase, encoded by KPBAA1705_RS26015.
- 4-Hydroxybenzoylformate + H+ ⇌ 4-Hydroxybenzaldehyde (iJN746) + CO2 in the cytoplasm. 4-Hydroxybenzoylformate carboxy-lyase, encoded by KPBAA1705_RS18835 or KPBAA1705_RS26920.
- Chloral Hydrate + H+ + NADH → Trichloroethanol + H2O + NAD+ in the cytoplasm. Trichloroethanol:NAD+ Oxidoreductase (EC 1.1.1.1), encoded by WP_002901258.1 or KPBAA1705_RS20490 or WP_004173216.1 or WP_002886990.1 or WP_002901714.1 or KPBAA1705_RS19785 or KPBAA1705_RS01955 or KPBAA1705_RS03325 or WP_002904422.1 or KPBAA1705_RS06830 or WP_004217197.1 or KPBAA1705_RS02310 or KPBAA1705_RS11485 or WP_004151427.1.
- 2-Hydroxy-4-hydroxymethyl-benzaldehyde + H2O + NAD+ ⇌ 4-Hydroxymethylsalicylate + 2 H+ + NADH in the cytoplasm. 4-Hydroxymethylsalicylaldehyde: NAD+ Oxidoreductase, encoded by WP_002905425.1 or WP_002913227.1 or WP_002920570.1 or KPBAA1705_RS11140 or KPBAA1705_RS09305.
- 1-Hydroxy-2-naphthaldehyde + H2O + NAD+ ⇌ 1-Hydroxy-2-naphthoate + 2 H+ + NADH in the cytoplasm. 1-Hydroxy-2-naphthaldehyde: NAD+ Oxidoreductase, encoded by KPBAA1705_RS09305 or KPBAA1705_RS11140 or WP_002913227.1 or WP_002920570.1 or WP_002905425.1.
- 6-Oxo-2-hydroxycyclohexane-1-carboxyl-CoA + H2O ⇌ 3-Hydroxypimelyl-CoA + H+ in the cytoplasm. 2-hydroxy-6-oxocyclohexane-1-carbonyl-CoA hydrolase (decyclizing), encoded by KPBAA1705_RS21535 or WP_004151123.1.
- 6-Ketoxycyclohex-1-ene-1-carboxyl-CoA + 2 H2O ⇌ 3-Hydroxypimelyl-CoA + H+ in the cytoplasm. 6-oxocyclohex-1-ene-1-carbonyl-CoA hydrolase (decyclizing), encoded by KPBAA1705_RS25075.
- 4-Hydroxy-5-phenyltetrahydro-1,3-oxazin-2-one + NAD+ ⇌ 5-Phenyl-1,3-oxazinane-2,4-dione + H+ + NADH in the cytoplasm. 4-hydroxy-5-phenyltetrahydro-1,3-oxazin-2-one:NAD+ oxidoreductase, encoded by WP_004151427.1 or WP_004217197.1 or WP_002904422.1 or KPBAA1705_RS02310 or KPBAA1705_RS06830 or KPBAA1705_RS11485 or KPBAA1705_RS03325 or KPBAA1705_RS19785 or KPBAA1705_RS01955 or WP_002886990.1 or WP_002901714.1 or WP_004173216.1 or KPBAA1705_RS20490 or WP_002901258.1.
- 3-Isopropylbut-3-enoyl-CoA + H2O ⇌ 3-Isopropylbut-3-enoic acid + CoA + 2 H+ in the cytoplasm. 3-Isopropylbut-3-enoyl-CoA thioesterase, encoded by WP_004151123.1 or KPBAA1705_RS21535.
- H+ + NADH + O2 + p-Cumate → cis-2,3-Dihydroxy-2,3-dihydro-p-cumate + NAD+ in the cytoplasm. 4-isopropylbenzoate:oxygen 2,3-oxidoreductase, encoded by KPBAA1705_RS18845.
- 4-Isopropenyl-2-ketocyclohexane-1-carboxyl-CoA + H2O ⇌ 3-Isopropenylpimelyl-CoA + H+ in the cytoplasm. 4-Isopropenyl-2-oxy-cyclohexanecarboxyl-CoA Hydrolase, encoded by KPBAA1705_RS25075.
- 2-Oxocyclohexane-1-carbonyl-CoA + H2O ⇌ 2 H+ + Pimeloyl-CoA in the cytoplasm. 2-Ketocyclohexane-1-carboxyl-CoA Hydrolase, encoded by WP_004151123.1 or KPBAA1705_RS21535.
- ATP + Deoxy-5-methylcytidylate ⇌ 5-Methyldeoxycytidine diphosphate + ADP in the cytoplasm. ATP:5-methyldeoxycytidine-5-phosphate phosphotransferase, encoded by WP_002889306.1.
- H2O + 2-Hydroxy-3-methylbenzaldehyde + NAD+ ⇌ 3-Methylsalicylate + 2 H+ + NADH in the cytoplasm. 3-Methylsalicylaldehyde: NAD+ Oxidoreductase, encoded by KPBAA1705_RS11140 or WP_002920570.1 or WP_002913227.1 or WP_002905425.1 or KPBAA1705_RS09305.
- H+ + NADPH + Narbomycin + O2 → H2O + NADP+ + Pikromycin in the cytoplasm. narbomycin,reduced ferredoxin:oxygen oxidoreductase (pikromycin-forming), encoded by WP_004151384.1.
- 1-Naphthaldehyde + H2O + NAD+ ⇌ alpha-Naphthoic acid + 2 H+ + NADH in the cytoplasm. 1-Naphthaldehyde: NAD+ Oxidoreductase, encoded by KPBAA1705_RS09305 or WP_002905425.1 or WP_002913227.1 or WP_002920570.1 or KPBAA1705_RS11140.
- alpha-Naphthoic acid + H+ + NADH + O2 → cis-1,2-Dihydroxy-1,2-dihydro-8-carboxynaphthalene + NAD+ in the cytoplasm. 1-Naphthoate Reductase, encoded by KPBAA1705_RS18845.
- 2-Naphthaldehyde + H2O + NAD+ ⇌ beta-Naphthoic acid + 2 H+ + NADH in the cytoplasm. 2-Naphthaldehyde: NAD+ Oxidoreductase, encoded by WP_002920570.1 or WP_002913227.1 or KPBAA1705_RS11140 or WP_002905425.1 or KPBAA1705_RS09305.
- 6-Oxo-2-hydroxy-7-(4-chlorophenyl)-3,8,8-trichloroocta-2E,4E,7E- trienoate + H2O ⇌ 2-(4-Chlorophenyl)-3,3-dichloropropenoate + H+ + 2-Hydroxy-3-chloropenta-2,4-dienoate in the cytoplasm. 6-Oxo-2-hydroxy-7-(4-chlorophenyl)-3,8,8-trichloroocta-2E,4E,7E-trienoate hydrolase, encoded by KPBAA1705_RS25075.
- 2-Methylbenzoic acid + H+ + NADH + O2 → 1,2-Dihydroxy-6-methylcyclohexa-3,5-dienecarboxylate + NAD+ in the cytoplasm. o-Toluate Reductase, encoded by KPBAA1705_RS18845.
- H2O + Penicillin ⇌ H+ + Penicilloic acid in the cytoplasm. Penicillin hydrolase, encoded by KPBAA1705_RS14650 or KPBAA1705_RS03830 or KPBAA1705_RS21680 or KPBAA1705_RS02155.
- H2O + Penicillin G → Benzylpenicilloic acid + H+ in the cytoplasm. Penicillin G Hydrolase, encoded by KPBAA1705_RS03830 or KPBAA1705_RS21680 or KPBAA1705_RS14650 or KPBAA1705_RS02155.
- H2O + Paraoxon ⇌ 4-nitrophenolate + Diethylphosphoric acid + H+ in the cytoplasm. Paraoxon Hydrolase, encoded by KPBAA1705_RS14175 or WP_002923203.1.
- H2O + Parathion ⇌ 4-nitrophenolate + Diethylthiophosphoric acid + H+ in the cytoplasm. Parathion Hydrolase, encoded by KPBAA1705_RS14175 or WP_002923203.1.
- 2-Phenyl-1,3-propanediol monocarbamate + NAD+ ⇌ 3-Carbamoyl-2-phenylpropionaldehyde + H+ + NADH in the cytoplasm. 2-phenyl-1,3-propanediol monocarbamate:NAD+ oxidoreductase, encoded by WP_004151427.1 or KPBAA1705_RS02310 or WP_002904422.1 or WP_004217197.1 or KPBAA1705_RS06830 or KPBAA1705_RS11485 or WP_002886990.1 or WP_002901714.1 or KPBAA1705_RS19785 or KPBAA1705_RS01955 or KPBAA1705_RS03325 or KPBAA1705_RS20490 or WP_002901258.1 or WP_004173216.1.
- Styrene oxide ⇌ phenylacetaldehyde in the cytoplasm. Styrene-oxide isomerase, encoded by WP_002915711.1.
- H+ + NADH + O2 + Styrene → NAD+ + Styrene cis-glycol in the cytoplasm. Styrene Reductase, encoded by KPBAA1705_RS18845.
- H+ + NADH + O2 + Trichlorobenzene A → NAD+ + 3,4,6-Trichloro-cis-1,2-dihydroxycyclohexa-3,5-diene in the cytoplasm. 1,2,4-Trichlorobenzene Reductase, encoded by KPBAA1705_RS18845.
- NAD+ + trans-3-Chloro-2-propene-1-ol ⇌ H+ + NADH + trans-3-Chloroallyl aldehyde in the cytoplasm. trans-3-Chloro-2-propene-1-ol:NAD+ oxidoreductase, encoded by WP_002901258.1 or KPBAA1705_RS20490 or WP_004173216.1 or WP_002886990.1 or WP_002901714.1 or KPBAA1705_RS03325 or KPBAA1705_RS01955 or KPBAA1705_RS19785 or KPBAA1705_RS02310 or WP_002904422.1 or WP_004217197.1 or KPBAA1705_RS06830 or KPBAA1705_RS11485 or WP_004151427.1.
- Hydroxymethylbenzene|Phenylcarbinol|Phenylmethanol|Benzenemethanol|alpha-Hydroxytoluene|Benzyl alcohol + Oxidized ferredoxin + H2O ⇌ Reduced ferredoxin + O2 + Toluene in the cytoplasm. toluene, ferredoxin:oxygen oxidoreductase, encoded by WP_004151219.1.
- 6-Thioinosine 5-monophosphate + H2O + NAD+ ⇌ 6-Thioxanthine 5-monophosphate + H+ + NADH in the cytoplasm. 6-thioinosine 5-monophosphate:NAD+ oxidoreductase, encoded by WP_004151980.1.
- NADH + O2 + Toluene-4-sulfonate → 4-Methylcatechol + NAD+ + Sulfite in the cytoplasm. toluene-4-sulfonate,NADH:oxygen oxidoreductase (3,4-hydroxylating, sulfite-forming), encoded by KPBAA1705_RS18845.
- H+ + NADPH + O2 + Toluate → cis-1,2-Dihydroxy-4-methylcyclohexa-3,5-diene-1-carboxylate + NADP+ in the cytoplasm. Toluate Reductase, encoded by KPBAA1705_RS18845.
- ATP + Viomycin ⇌ ADP + H+ + O-Phosphoviomycin in the cytoplasm. ATP:viomycin O-phosphotransferase, encoded by WP_002884819.1 or KPBAA1705_RS16540.

Genes: WP_004151219.1, WP_002901258.1, KPBAA1705_RS20490, WP_004173216.1, WP_002901714.1, WP_002886990.1, KPBAA1705_RS19785, KPBAA1705_RS01955, KPBAA1705_RS03325, WP_004217197.1, WP_002904422.1, KPBAA1705_RS02310, KPBAA1705_RS06830, KPBAA1705_RS11485, WP_004151427.1, KPBAA1705_RS09305, KPBAA1705_RS11140, WP_002920570.1, WP_002913227.1, WP_002905425.1, WP_004152217.1, KPBAA1705_RS26600, WP_002914076.1, KPBAA1705_RS18845, WP_002883417.1, WP_002906551.1, KPBAA1705_RS19940, KPBAA1705_RS02510, WP_002883383.1, KPBAA1705_RS23510, KPBAA1705_RS02155, KPBAA1705_RS14650, KPBAA1705_RS03830, KPBAA1705_RS21680, KPBAA1705_RS17050, WP_002904788.1, WP_004151217.1, WP_002915158.1, WP_004149616.1, WP_004151082.1, KPBAA1705_RS25200, KPBAA1705_RS22080, WP_002913213.1, KPBAA1705_RS26015, KPBAA1705_RS18835, KPBAA1705_RS26920, WP_004151836.1, KPBAA1705_RS20910, KPBAA1705_RS25075, KPBAA1705_RS21535, WP_004151123.1, WP_002889306.1, WP_004151384.1, KPBAA1705_RS14175, WP_002923203.1, WP_002915711.1, WP_004151980.1, WP_002884819.1, KPBAA1705_RS16540